Lahtvee2016 - Automatically generated model for S. cerevisiae - etoh40_2 (BioModels MODEL1511100004): Fatty acid degradation
Organism: Saccharomyces cerevisiae
3 reactions.

- octadecanoyl-CoA + O2 → hydrogen peroxide + trans-2-C18-CoA in the cytosol. Acyl-coenzyme A oxidase (EC 1.3.3.6), no gene assigned.
- palmitoyl-CoA + O2 → hydrogen peroxide + trans-2-C16-CoA in the cytosol. Acyl-coenzyme A oxidase (EC 1.3.3.6), no gene assigned.
- myristoyl-CoA + O2 → hydrogen peroxide + trans-2-C14-CoA in the cytosol. Acyl-coenzyme A oxidase (EC 1.3.3.6), no gene assigned.